dimethyl sulfide biosynthesis from methionine in an organism or community that the file does not name
Subsystem of filtered-Reactions.tbl (DriesClose/Validation-PaRMMoSaHN), a genome-scale metabolic model of an organism or community that the file does not name. It holds 4 reactions and 1 gene.

1. L-methionine methanethiol-lyase (deaminating;2-oxobutanoate-forming) (rxn00456_c0), EC 4.4.1.11
   H2O + L-Methionine -> NH3 + MTTL + 2-Oxobutyrate  (cytosol)
   Genes: NOEMGP_01710

2. Selenomethionine methanethiol-lyase (deaminating) (rxn03263_c0), EC 4.4.1.11
   H2O + Selenomethionine <-> NH3 + 2-Oxobutyrate + Methaneselenol  (cytosol)
   Genes: NOEMGP_01710

3. L-methionine methanethiol-lyase (rxn14359_c0), EC 4.4.1.11
   L-Methionine <-> MTTL + 2-Aminobut-2-enoate  (cytosol)
   Genes: NOEMGP_01710

4. 2-Aminobut-2-enoate aminohydrolase (spontaneous) (rxn14167_c0), EC 4.4.1.2
   H2O + 2-Aminobut-2-enoate -> NH3 + 2-Oxobutyrate  (cytosol)
   Genes: NOEMGP_01710